A KEGG organism pathway
Organism: Bacillus thuringiensis serovar chinensis CT-43 (Prokaryotes > Bacteria > Bacilli > Bacillus)
Derived from the reference map by orthology, which does not show that the pathway is active here.

## Genes
  CT43_CH4281: 5-formyltetrahydrofolate cyclo-ligase [K01934; EC 6.3.3.2]
  dfrA (CT43_CH2157): dihydrofolate reductase [K00287; EC 1.5.1.3]
  glyA (CT43_CH5356): serine hydroxymethyltransferase [K00600; EC 2.1.2.1]
  thyA (CT43_CH2156): thymidylate synthase [K00560; EC 2.1.1.45]
  metH (CT43_CH4270): 5-methyltetrahydrofolate--homocysteine methyltransferase [K00548; EC 2.1.1.13]

This pathway is Folate transport and metabolism - Bacillus thuringiensis serovar chinensis CT-43.
KEGG pathway btc04981
Class: Organismal Systems > Digestive system
